Glycine, serine, alanine and threonine metabolism in Corynebacterium ureicelerivorans
Subsystem of Corynebacterium_ureicelerivorans (opencobra/cobratoolbox), a genome-scale metabolic model of Corynebacterium ureicelerivorans. It holds 15 reactions and 21 genes.

1. aspartate kinase, irreversible
   ATP + L-aspartate(1-) -> ADP + 4-Phospho-L-aspartate  (cytosol)
   Genes: g.244935.CDS.291 or g.244935.CDS.1476

2. aspartate-semialdehyde dehydrogenase, EC 1.2.1.11
   NADP+ + phosphate + L-Aspartate 4-semialdehyde <-> H+ + NADPH + 4-Phospho-L-aspartate  (cytosol)
   Genes: g.244935.CDS.584 or g.244935.CDS.584

3. choline dehydrogenase, EC 1.1.1, 1.1.1.1
   NAD+ + Choline -> H+ + NADH + betaine aldehyde  (cytosol)
   Genes: g.244935.CDS.2092 or g.244935.CDS.772

4. homoserine dehydrogenase (NADH)
   NAD+ + L-homoserine <-> H+ + NADH + L-Aspartate 4-semialdehyde  (cytosol)
   Genes: g.244935.CDS.726 or g.244935.CDS.726

5. homoserine dehydrogenase (NADPH), EC 1.1.1.3
   NADP+ + L-homoserine <-> H+ + NADPH + L-Aspartate 4-semialdehyde  (cytosol)
   Genes: g.244935.CDS.726 or g.244935.CDS.726

6. homoserine kinase, EC 2.7.1.39
   ATP + L-homoserine -> H+ + ADP + O-phosphonato-L-homoserine(2-)  (cytosol)
   Genes: g.244935.CDS.807

7. threonine synthase, EC 4.2.3.1
   H2O + O-phosphonato-L-homoserine(2-) -> phosphate + L-threonine  (cytosol)
   Genes: g.244935.CDS.1587

8. L-threonine deaminase, EC 4.3.1.19
   L-threonine -> Ammonium + 2-Oxobutanoate  (cytosol)
   Genes: g.244935.CDS.1791

9. 3-Phospho-D-glycerateNAD+ 2-oxidoreductase
   NAD+ + 3-Phospho-D-glycerate <-> H+ + NADH + 3-phosphonatooxypyruvate(3-)  (cytosol)
   Genes: g.244935.CDS.1193 or g.244935.CDS.1604

10. phosphoserine transaminase, EC 2.6.1.52
   L-glutamate(1-) + 3-phosphonatooxypyruvate(3-) -> 2-Oxoglutarate + O-Phospho-L-serine  (cytosol)
   Genes: g.244935.CDS.147

11. phosphoserine phosphatase (L-serine), EC 3.1.3.3
   H2O + O-Phospho-L-serine -> phosphate + L-serine  (cytosol)
   Genes: g.244935.CDS.767 or g.244935.CDS.344

12. glycine hydroxymethyltransferase, reversible, EC 2.1.2.1
   5,6,7,8-Tetrahydrofolate + L-serine <-> H2O + Glycine + 5,10-Methylenetetrahydrofolate  (cytosol)
   Genes: g.244935.CDS.11

13. glycine-cleavage complex, EC 1.4.4.2
   H+ + Glycine + Lipoylprotein -> CO2 + S-Aminomethyldihydrolipoylprotein  (cytosol)
   Genes: g.244935.CDS.1779

14. glycine cleavage complex, EC 2.1.2.10
   5,6,7,8-Tetrahydrofolate + S-Aminomethyldihydrolipoylprotein -> Ammonium + Dihydrolipolprotein + 5,10-Methylenetetrahydrofolate  (cytosol)
   Genes: (g.244935.CDS.1215 and g.244935.CDS.1330) or g.244935.CDS.29

15. glycine-cleavage complex, EC 1.8.1.4
   NAD+ + Dihydrolipolprotein -> H+ + NADH + Lipoylprotein  (cytosol)
   Genes: (g.244935.CDS.731 or g.244935.CDS.470) or (g.244935.CDS.1215 and g.244935.CDS.1779) or (unknown gene and g.244935.CDS.1215 and unknown gene)

Genes: g.244935.CDS.584, g.244935.CDS.291, g.244935.CDS.1476, g.244935.CDS.2092, g.244935.CDS.772, g.244935.CDS.1779, g.244935.CDS.1215, g.244935.CDS.1330, g.244935.CDS.29, g.244935.CDS.731, g.244935.CDS.470, g.244935.CDS.11, g.244935.CDS.726, g.244935.CDS.807, g.244935.CDS.1193, g.244935.CDS.1604, g.244935.CDS.147, g.244935.CDS.767, g.244935.CDS.344, g.244935.CDS.1791, g.244935.CDS.1587